One subsystem of 749219.3 (emmamglass/Bacterial_Pathogens_GENRE_Database), a genome-scale metabolic model of Moraxella catarrhalis RH4: 10 reactions and 9 genes.
The model file names no subsystems; reactions are grouped by the subsystem or pathway that their identifiers have in BiGG, VMH, KEGG or MetaCyc, so a group may be only a fragment of its pathway.
Identifiers like mct:MCR_1414 are KEGG genes, often of other species, which seem to stand in for this genome's matching genes.

1. GTP 7,8-8,9-dihydrolase (diphosphate-forming), EC 3.5.4.25
   GTP + 3 H2O → Formate + 2,5-Diamino-6-(5'-phosphoribosylamino)-4-pyrimidineone + PPi + 3 H+  (cytosol)
   Genes: mct:MCR_1414 or mct:MCR_1890

2. 2,5-Diamino-6-hydroxy-4-(5-phosphoribosylamino)-pyrimidine 2-aminohydrolase, EC 3.5.4.26
   H2O + H+ + 2,5-Diamino-6-(5'-phosphoribosylamino)-4-pyrimidineone → 5-Amino-6--5-phosphoribosylaminouracil + NH3  (cytosol)
   Genes: mct:MCR_1899

3. 5-Amino-6-(5-Phosphoribitylamino)Uracil:Nadp+ 1'-Oxidoreductase, EC 1.1.1.193
   NADP + 5-Amino-6--5-phosphoribitylaminouracil ⇌ NADPH + H+ + 5-Amino-6--5-phosphoribosylaminouracil  (cytosol)
   Genes: mct:MCR_1899

4. 3,4-Dihydroxy-2-butanone 4-phosphate synthase, EC 4.1.99.12
   D-Ribulose5-phosphate → Formate + H+ + 3-4-dihydroxy-2-butanone4-phosphate  (cytosol)
   Genes: mct:MCR_1890

5. 5-amino-6-(D-ribitylamino)uracil butanedionetransferase, EC 2.5.1.78
   4--1-D-Ribitylamino-5-aminouracil + 3-4-dihydroxy-2-butanone4-phosphate → 6-7-Dimethyl-8--1-D-ribityllumazine + 2 H2O + Phosphate + H+  (cytosol)
   Genes: mct:MCR_1785

6. 6,7-Dimethyl-8-(1-D-ribityl)lumazine:6,7-dimethyl-8-(1-D-ribityl), EC 2.5.1.9
   H+ + 2 6-7-Dimethyl-8--1-D-ribityllumazine → Riboflavin + 4--1-D-Ribitylamino-5-aminouracil  (cytosol)
   Genes: mct:MCR_1898

7. ATP:riboflavin 5'-phosphotransferase, EC 2.7.1.26
   ATP + Riboflavin ⇌ ADP + FMN  (cytosol)
   Genes: sbr:SY1_23010 or mct:MCR_0342

8. ATP:FMN adenylyltransferase, EC 2.7.7.2
   ATP + FMN → PPi + FAD  (cytosol)
   Genes: sbr:SY1_23010 or mct:MCR_0342

9. Fmn Hydrolase, EC 3.1.3.-, 3.1.3.102, 3.1.3.2
   H2O + FMN → Phosphate + H+ + Riboflavin  (cytosol)
   Genes: rpne:NCTC8284_03685

10. 5-amino-6-(5-phosphoribitylamino)uracil phosphatase, EC 3.1.3.-, 3.1.3.104
   5-Amino-6--5-phosphoribitylaminouracil + H2O → Phosphate + 4--1-D-Ribitylamino-5-aminouracil  (cytosol)
   Genes: tab:CIG75_05160

Subsystem: Riboflavin metabolism